One subsystem of Leptolyngbya_sp.O-77 (paromita98/RECONSTRUCTION-OF-GENOME-SCALE-METABOLIC-MODEL), a genome-scale metabolic model of an organism or community that the file does not name: 62 reactions and 7 genes.

1. Dodecanoyl-[acyl-carrier protein]:malonyl-CoA C-acyltransferase(decarboxylating, oxoacyl- and enoyl-reducing), EC 1.3.1.9
   H+ + NADH + (2E)-Dodecenoyl-[acp] => NAD + Dodecanoyl-ACP  (cytosol)
   Genes: NZ_AP017367_1_1185287_1186063 or NZ_AP017367_1_648663_650432

2. dodecanoyl-[acyl-carrier-protein]:malonyl-[acyl-carrier-protein] C-acyltransferase (decarboxylating), EC 2.3.1.179, 2.3.1.41
   H+ + Dodecanoyl-ACP + Malonyl-acyl-carrierprotein- => CO2 + 3-oxotetradecanoyl-acp + ACP  (cytosol)
   Genes: NZ_AP017367_1_3902520_3903743 or NZ_AP017367_1_648663_650432 or NZ_AP017367_1_808403_807441

3. (3R)-3-Hydroxytetradecanoyl-[acyl-carrier-protein]:NADP+ oxidoreductase, EC 1.1.1.100
   NADP + HMA <=> H+ + NADPH + 3-oxotetradecanoyl-acp  (cytosol)
   Genes: NZ_AP017367_1_3282122_3281394 or NZ_AP017367_1_648663_650432

4. (3R)-3-Hydroxybutanoyl-[acyl-carrier-protein] hydro-lyase, EC 4.2.1.59, 4.2.1.58, 4.2.1.60, 4.2.1.61
   (R)-3-Hydroxybutanoyl-[acyl-carrier protein] => H2O + But-2-enoyl-[acyl-carrier protein]  (cytosol)
   Genes: NZ_AP017367_1_259765_259325

5. Butyryl-[acyl-carrier protein]:malonyl-CoA C-acyltransferase(decarboxylating, oxoacyl- and enoyl-reducing), EC 1.3.1.9
   H+ + NADH + But-2-enoyl-[acyl-carrier protein] => NAD + Butyryl-ACP  (cytosol)
   Genes: NZ_AP017367_1_1185287_1186063 or NZ_AP017367_1_648663_650432

6. butyryl-[acyl-carrier protein]:malonyl-[acyl-carrier-protein] C-acyltransferase (decarboxylating), EC 2.3.1.179, 2.3.1.41
   H+ + Butyryl-ACP + Malonyl-acyl-carrierprotein- => CO2 + 3-Oxohexanoyl-[acp] + ACP  (cytosol)
   Genes: NZ_AP017367_1_3902520_3903743 or NZ_AP017367_1_648663_650432 or NZ_AP017367_1_808403_807441

7. (3R)-3-Hydroxyhexanoyl-[acyl-carrier-protein]:NADP+ oxidoreductase, EC 1.1.1.100
   NADP + D-3-Hydroxyhexanoyl-[acp] <=> H+ + NADPH + 3-Oxohexanoyl-[acp]  (cytosol)
   Genes: NZ_AP017367_1_3282122_3281394 or NZ_AP017367_1_648663_650432

8. 3-hydroxyacyl-[acyl-carrier-protein] dehydratase (n-C4:0), EC 4.2.1.59, 4.2.1.58, 4.2.1.60, 4.2.1.61
   (R)-3-Hydroxyacyl-[acyl-carrier protein] <=> H2O + But-2-enoyl-[acyl-carrier protein]  (cytosol)
   Genes: NZ_AP017367_1_259765_259325

9. (3R)-3-Hydroxybutanoyl-[acyl-carrier-protein] hydro-lyase, EC 2.3.1.86
   D-3-Hydroxyhexanoyl-[acp] <=> H2O + (2E)-Hexenoyl-[acp]  (cytosol)
   Genes: NZ_AP017367_1_259765_259325 or NZ_AP017367_1_648663_650432

10. Hexanoyl-[acyl-carrier protein]:malonyl-CoA C-acyltransferase(decarboxylating, oxoacyl- and enoyl-reducing), EC 1.3.1.9
   H+ + NADH + (2E)-Hexenoyl-[acp] => NAD + Hexanoyl-ACP  (cytosol)
   Genes: NZ_AP017367_1_1185287_1186063 or NZ_AP017367_1_648663_650432

11. hexanoyl-[acyl-carrier protein]:malonyl-[acyl-carrier-protein] C-acyltransferase (decarboxylating), EC 2.3.1.179, 2.3.1.41
   H+ + Hexanoyl-ACP + Malonyl-acyl-carrierprotein- => CO2 + 3-oxooctanoyl-acp + ACP  (cytosol)
   Genes: NZ_AP017367_1_3902520_3903743 or NZ_AP017367_1_648663_650432 or NZ_AP017367_1_808403_807441

12. (3R)-3-Hydroxyoctanoyl-[acyl-carrier-protein]:NADP+ oxidoreductase, EC 1.1.1.100
   NADP + (R)-3-Hydroxyoctanoyl-[acyl-carrier protein] <=> H+ + NADPH + 3-oxooctanoyl-acp  (cytosol)
   Genes: NZ_AP017367_1_3282122_3281394 or NZ_AP017367_1_648663_650432

13. Hexanoyl-[acyl-carrier protein]:oxoacyl- and enoyl-reducing and thioester-hydrolysing), EC 1.3.1.10, 1.3.1.104, 1.3.1.39
   H+ + NADPH + (2E)-Hexenoyl-[acp] => NADP + Hexanoyl-ACP  (cytosol)
   Genes: NZ_AP017367_1_1185278_1186039 or NZ_AP017367_1_648663_650432

14. (3R)-3-Hydroxypalmitoyl-[acyl-carrier-protein] hydro-lyase, EC 2.3.1.86
   R-3-hydroxypalmitoyl-acyl-carrierprotein- <=> H2O + (2E)-Hexadecenoyl-[acp]  (cytosol)
   Genes: NZ_AP017367_1_259765_259325 or NZ_AP017367_1_648663_650432

15. Hexadecanoyl-[acyl-carrier protein]:malonyl-CoA C-acyltransferase(decarboxylating, oxoacyl- and enoyl-reducing), EC 1.3.1.9
   H+ + NADH + (2E)-Hexadecenoyl-[acp] => NAD + hexadecanoyl-acp  (cytosol)
   Genes: NZ_AP017367_1_1185287_1186063 or NZ_AP017367_1_648663_650432

16. trans hexadecenoyl-[acp] reductase, EC 1.3.1.9
   H+ + NADH + (2E)-Hexadecenoyl-[acp] => NAD + Palmitoyl-ACP  (cytosol)
   Genes: NZ_AP017367_1_1185287_1186063

17. 3-oxoacyl-[acyl-carrier-protein] synthase (n-C18:0), EC 2.3.1.179, 2.3.1.41
   H+ + Malonyl-acyl-carrierprotein- + Palmitoyl-ACP => CO2 + ACP + 3-Oxooctadecanoyl-[acyl-carrier protein]  (cytosol)
   Genes: NZ_AP017367_1_3902520_3903743

18. 3-oxoacyl-[acyl-carrier-protein] reductase (n-C18:0), EC 1.1.1.100
   H+ + NADPH + 3-Oxooctadecanoyl-[acyl-carrier protein] <=> NADP + R-3-Hydroxyoctadecanoyl-acyl-carrierprotein-  (cytosol)
   Genes: NZ_AP017367_1_3282122_3281394

19. 3-hydroxyacyl-[acyl-carrier-protein] dehydratase (n-C18:0), EC 4.2.1.59, 4.2.1.58, 4.2.1.60, 4.2.1.61
   R-3-Hydroxyoctadecanoyl-acyl-carrierprotein- => H2O + trans-octadec-2-enoyl-[acyl-carrier protein]  (cytosol)
   Genes: NZ_AP017367_1_259765_259325

20. trans hexadecenoyl-[acp] reductase (NADPH, B-specific), EC 1.3.1.10, 1.3.1.104, 1.3.1.39
   H+ + NADPH + (2E)-Hexadecenoyl-[acp] <=> NADP + Palmitoyl-ACP  (cytosol)
   Genes: NZ_AP017367_1_1185278_1186039

21. (3R)-3-Hydroxybutanoyl-[acyl-carrier-protein] hydro-lyase, EC 2.3.1.86
   (R)-3-Hydroxyoctanoyl-[acyl-carrier protein] => H2O + (2E)-Octenoyl-[acp]  (cytosol)
   Genes: NZ_AP017367_1_259765_259325 or NZ_AP017367_1_648663_650432

22. Octanoyl-[acyl-carrier protein]:malonyl-CoA C-acyltransferase(decarboxylating, oxoacyl- and enoyl-reducing), EC 1.3.1.9
   H+ + NADH + (2E)-Octenoyl-[acp] => NAD + Octanoyl-ACP  (cytosol)
   Genes: NZ_AP017367_1_1185287_1186063 or NZ_AP017367_1_648663_650432

23. Octanoyl-[acyl-carrier protein]:malonyl-[acyl-carrier-protein] C-acyltransferase (decarboxylating), EC 2.3.1.179, 2.3.1.41
   H+ + Octanoyl-ACP + Malonyl-acyl-carrierprotein- => CO2 + 3-oxodecanoyl-acp + ACP  (cytosol)
   Genes: NZ_AP017367_1_3902520_3903743 or NZ_AP017367_1_648663_650432 or NZ_AP017367_1_808403_807441

24. (3R)-3-Hydroxydecanoyl-[acyl-carrier-protein]:NADP+ oxidoreductase, EC 1.1.1.100
   H+ + NADPH + 3-oxodecanoyl-acp => NADP + (R)-3-Hydroxydecanoyl-[acyl-carrier protein]  (cytosol)
   Genes: NZ_AP017367_1_3282122_3281394 or NZ_AP017367_1_648663_650432

25. (3R)-3-Hydroxybutanoyl-[acyl-carrier-protein] hydro-lyase, EC 2.3.1.86
   (R)-3-Hydroxydecanoyl-[acyl-carrier protein] <=> H2O + (2E)-Decenoyl-[acp]  (cytosol)
   Genes: NZ_AP017367_1_259765_259325 or NZ_AP017367_1_648663_650432

26. Decanoyl-[acyl-carrier protein]:malonyl-CoA C-acyltransferase(decarboxylating, oxoacyl- and enoyl-reducing), EC 1.3.1.9
   H+ + NADH + (2E)-Decenoyl-[acp] => NAD + Decanoyl-ACP  (cytosol)
   Genes: NZ_AP017367_1_1185287_1186063 or NZ_AP017367_1_648663_650432

27. Decanoyl-[acyl-carrier protein]:malonyl-[acyl-carrier-protein] C-acyltransferase (decarboxylating), EC 2.3.1.179, 2.3.1.41
   H+ + Decanoyl-ACP + Malonyl-acyl-carrierprotein- => CO2 + 3-oxododecanoyl-acp + ACP  (cytosol)
   Genes: NZ_AP017367_1_3902520_3903743 or NZ_AP017367_1_648663_650432 or NZ_AP017367_1_808403_807441

28. (3R)-3-Hydroxydodecanoyl-[acyl-carrier-protein]:NADP+ oxidoreductase, EC 1.1.1.100
   NADP + D-3-Hydroxydodecanoyl-[acp] <=> H+ + NADPH + 3-oxododecanoyl-acp  (cytosol)
   Genes: NZ_AP017367_1_3282122_3281394 or NZ_AP017367_1_648663_650432

29. Octanoyl-[acyl-carrier protein]:malonyl-CoA C-acyltransferase(decarboxylating, oxoacyl- and enoyl-reducing and thioester-hydrolysing), EC 1.3.1.10, 1.3.1.104, 1.3.1.39
   H+ + NADPH + (2E)-Octenoyl-[acp] => NADP + Octanoyl-ACP  (cytosol)
   Genes: NZ_AP017367_1_1185278_1186039 or NZ_AP017367_1_648663_650432

30. (3R)-3-Hydroxypalmitoyl-[acyl-carrier-protein] hydro-lyase, EC 2.3.1.86
   HMA <=> H2O + (2E)-Tetradecenoyl-[acp]  (cytosol)
   Genes: NZ_AP017367_1_259765_259325 or NZ_AP017367_1_648663_650432

31. Tetradecanoyl-[acyl-carrier protein]:malonyl-CoA C-acyltransferase(decarboxylating, oxoacyl- and enoyl-reducing), EC 1.3.1.9
   H+ + NADH + (2E)-Tetradecenoyl-[acp] => NAD + Myristoyl-ACP  (cytosol)
   Genes: NZ_AP017367_1_1185287_1186063 or NZ_AP017367_1_648663_650432

32. Tetradecanoyl-[acyl-carrier protein]:malonyl-[acyl-carrier-protein] C-acyltransferase (decarboxylating), EC 2.3.1.179, 2.3.1.41
   H+ + Myristoyl-ACP + Malonyl-acyl-carrierprotein- => CO2 + 3-oxohexadecanoyl-acp + ACP  (cytosol)
   Genes: NZ_AP017367_1_3902520_3903743 or NZ_AP017367_1_648663_650432 or NZ_AP017367_1_808403_807441

33. (3R)-3-Hydroxypalmitoyl-[acyl-carrier-protein]:NADP+ oxidoreductase, EC 1.1.1.100
   NADP + R-3-hydroxypalmitoyl-acyl-carrierprotein- <=> H+ + NADPH + 3-oxohexadecanoyl-acp  (cytosol)
   Genes: NZ_AP017367_1_3282122_3281394 or NZ_AP017367_1_648663_650432

34. (3R)-3-Hydroxybutanoyl-[acyl-carrier protein]:NADP+ oxidoreductase, EC 1.1.1.100
   NADP + (R)-3-Hydroxybutanoyl-[acyl-carrier protein] <=> H+ + NADPH + Acetoacetyl-ACP  (cytosol)
   Genes: NZ_AP017367_1_3282122_3281394 or NZ_AP017367_1_648663_650432

35. Dodecanoyl-[acyl-carrier protein]: malonyl-CoA C-acyltransferase(decarboxylating, oxoacyl- and enoyl-reducing and thioester-hydrolysing), EC 1.3.1.10, 1.3.1.104, 1.3.1.39
   H+ + NADPH + (2E)-Dodecenoyl-[acp] => NADP + Dodecanoyl-ACP  (cytosol)
   Genes: NZ_AP017367_1_1185278_1186039 or NZ_AP017367_1_648663_650432

36. acyl-[acyl-carrier-protein]:NAD+ oxidoreductase, EC 1.3.1.9
   H+ + NADH + trans-2,3-Dehydroacyl-[acyl-carrier protein] => NAD + Acyl-[acyl-carrier protein]  (cytosol)
   Genes: NZ_AP017367_1_1185287_1186063

37. Acyl-[acyl-carrier protein]:NADP+ oxidoreductase (A-specific), EC 1.3.1.10, 1.3.1.104, 1.3.1.39
   H+ + NADPH + trans-2,3-Dehydroacyl-[acyl-carrier protein] => NADP + Acyl-[acyl-carrier protein]  (cytosol)
   Genes: NZ_AP017367_1_1185278_1186039

38. (3R)-3-Hydroxypalmitoyl-[acyl-carrier protein] hydro-lyase, EC 4.2.1.59, 4.2.1.58, 4.2.1.60, 4.2.1.61
   R-3-hydroxypalmitoyl-acyl-carrierprotein- <=> H2O + 2-Hexadecenoyl-[acyl-carrier protein]  (cytosol)
   Genes: NZ_AP017367_1_259765_259325

39. rxn07579, EC 1.3.1.9
   H+ + NADH + (2E)-Octadecenoyl-[acp] => NAD + Stearoyl-[acyl-carrier protein]  (cytosol)
   Genes: NZ_AP017367_1_1185287_1186063

40. 3-oxoacyl-[acyl-carrier-protein] synthase (n-C12:1), EC 2.3.1.179, 2.3.1.41
   H+ + Malonyl-acyl-carrierprotein- + cis-dec-3-enoyl-[acyl-carrier protein] => CO2 + ACP + 3-oxo-cis-dodec-5-enoyl-[acyl-carrier protein]  (cytosol)
   Genes: NZ_AP017367_1_3902520_3903743

41. 3-oxoacyl-[acyl-carrier-protein] reductase (n-C12:1), EC 1.1.1.100
   H+ + NADPH + 3-oxo-cis-dodec-5-enoyl-[acyl-carrier protein] <=> NADP + (R)-3-hydroxy-cis-dodec-5-enoyl-[acyl-carrier protein]  (cytosol)
   Genes: NZ_AP017367_1_3282122_3281394

42. 3-hydroxyacyl-[acyl-carrier-protein] dehydratase (n-C12:1), EC 4.2.1.59, 4.2.1.58, 4.2.1.60, 4.2.1.61
   (R)-3-hydroxy-cis-dodec-5-enoyl-[acyl-carrier protein] => H2O + trans-3-cis-5-dodecenoyl-[acyl-carrier protein]  (cytosol)
   Genes: NZ_AP017367_1_259765_259325

43. enoyl-[acyl-carrier-protein] reductase (NADH) (n-C12:1), EC 1.3.1.9
   H+ + NADH + trans-3-cis-5-dodecenoyl-[acyl-carrier protein] <=> NAD + cis-dodec-5-enoyl-[acyl-carrier protein]  (cytosol)
   Genes: NZ_AP017367_1_1185287_1186063

44. 3-oxoacyl-[acyl-carrier-protein] synthase (n-C14:1), EC 2.3.1.179, 2.3.1.41
   H+ + Malonyl-acyl-carrierprotein- + cis-dodec-5-enoyl-[acyl-carrier protein] => CO2 + ACP + 3-oxo-cis-myristol-7-eoyl-[acyl-carrier protein]  (cytosol)
   Genes: NZ_AP017367_1_3902520_3903743

45. 3-oxoacyl-[acyl-carrier-protein] reductase (n-C14:1), EC 1.1.1.100
   H+ + NADPH + 3-oxo-cis-myristol-7-eoyl-[acyl-carrier protein] <=> NADP + (R)-3-hydroxy-cis-myristol-7-eoyl-[acyl-carrier protein]  (cytosol)
   Genes: NZ_AP017367_1_3282122_3281394

46. 3-hydroxyacyl-[acyl-carrier-protein] dehydratase (n-C14:1), EC 4.2.1.59, 4.2.1.58, 4.2.1.60, 4.2.1.61
   (R)-3-hydroxy-cis-myristol-7-eoyl-[acyl-carrier protein] => H2O + trans-3-cis-7-myristoleoyl-[acyl-carrier protein]  (cytosol)
   Genes: NZ_AP017367_1_259765_259325

47. enoyl-[acyl-carrier-protein] reductase (NADH) (n-C14:1), EC 1.3.1.9
   H+ + NADH + trans-3-cis-7-myristoleoyl-[acyl-carrier protein] <=> NAD + Tetradecenoyl-ACP  (cytosol)
   Genes: NZ_AP017367_1_1185287_1186063

48. 3-oxoacyl-[acyl-carrier-protein] synthase (n-C16:1), EC 2.3.1.179, 2.3.1.41
   H+ + Malonyl-acyl-carrierprotein- + Tetradecenoyl-ACP => CO2 + ACP + 3-oxo-cis-palm-9-eoyl-[acyl-carrier protein]  (cytosol)
   Genes: NZ_AP017367_1_3902520_3903743

49. 3-oxoacyl-[acyl-carrier-protein] reductase (n-C16:1), EC 1.1.1.100
   H+ + NADPH + 3-oxo-cis-palm-9-eoyl-[acyl-carrier protein] <=> NADP + (R)-3-hydroxy-cis-palm-9-eoyl-[acyl-carrier protein]  (cytosol)
   Genes: NZ_AP017367_1_3282122_3281394

50. 3-hydroxyacyl-[acyl-carrier-protein] dehydratase (n-C16:1), EC 4.2.1.59, 4.2.1.58, 4.2.1.60, 4.2.1.61
   (R)-3-hydroxy-cis-palm-9-eoyl-[acyl-carrier protein] => H2O + trans-3-cis-9-palmitoleoyl-[acyl-carrier protein]  (cytosol)
   Genes: NZ_AP017367_1_259765_259325

51. enoyl-[acyl-carrier-protein] reductase (NADH) (n-C16:1), EC 1.3.1.9
   H+ + NADH + trans-3-cis-9-palmitoleoyl-[acyl-carrier protein] <=> NAD + Hexadecenoyl-ACP  (cytosol)
   Genes: NZ_AP017367_1_1185287_1186063

52. 3-oxoacyl-[acyl-carrier-protein] synthase (n-C18:1), EC 2.3.1.179, 2.3.1.41
   H+ + Malonyl-acyl-carrierprotein- + Hexadecenoyl-ACP => CO2 + ACP + 3-oxo-cis-vacc-11-enoyl-[acyl-carrier protein]  (cytosol)
   Genes: NZ_AP017367_1_3902520_3903743

53. 3-oxoacyl-[acyl-carrier-protein] reductase (n-C18:1), EC 1.1.1.100
   H+ + NADPH + 3-oxo-cis-vacc-11-enoyl-[acyl-carrier protein] <=> NADP + (R)-3-hydroxy-cis-vacc-11-enoyl-[acyl-carrier protein]  (cytosol)
   Genes: NZ_AP017367_1_3282122_3281394

54. 3-hydroxyacyl-[acyl-carrier-protein] dehydratase (n-C18:1), EC 4.2.1.59, 4.2.1.58, 4.2.1.60, 4.2.1.61
   (R)-3-hydroxy-cis-vacc-11-enoyl-[acyl-carrier protein] => H2O + trans-3-cis-11-vacceoyl-[acyl-carrier protein]  (cytosol)
   Genes: NZ_AP017367_1_259765_259325

55. enoyl-[acyl-carrier-protein] reductase (NADH) (n-C18:1), EC 1.3.1.9
   H+ + NADH + trans-3-cis-11-vacceoyl-[acyl-carrier protein] <=> NAD + Octadecenoyl-ACP  (cytosol)
   Genes: NZ_AP017367_1_1185287_1186063

56. b-ketoacyl synthetase (Iso-C14:0), EC 2.3.1.179, 2.3.1.41
   12 H+ + 8 NADPH + 4 Malonyl-acyl-carrierprotein- + Iso-C6:0 ACP => 4 H2O + 4 CO2 + 8 NADP + 4 ACP + Iso-C14:0 ACP  (cytosol)
   Genes: NZ_AP017367_1_3902520_3903743

57. b-ketoacyl synthetase (Iso-C15:0), EC 2.3.1.179, 2.3.1.41
   12 H+ + 8 NADPH + 4 Malonyl-acyl-carrierprotein- + Iso-C7:0 ACP => 4 H2O + 4 CO2 + 8 NADP + 4 ACP + iso-C15:0 ACP  (cytosol)
   Genes: NZ_AP017367_1_3902520_3903743

58. b-ketoacyl synthetase (C15:0), EC 2.3.1.179, 2.3.1.41
   15 H+ + 10 NADPH + 5 Malonyl-acyl-carrierprotein- + Fatty Acid (n-C5:0 ACP) => 5 H2O + 5 CO2 + 10 NADP + 5 ACP + pentadecanoyl-ACP (n-C15:0ACP)  (cytosol)
   Genes: NZ_AP017367_1_3902520_3903743

59. b-ketoacyl synthetase (Iso-C16:0), EC 2.3.1.179, 2.3.1.41
   15 H+ + 10 NADPH + 5 Malonyl-acyl-carrierprotein- + Iso-C6:0 ACP => 5 H2O + 5 CO2 + 10 NADP + 5 ACP + Iso-C16:0 ACP  (cytosol)
   Genes: NZ_AP017367_1_3902520_3903743

60. b-ketoacyl synthetase (C17:0), EC 2.3.1.179, 2.3.1.41
   18 H+ + 12 NADPH + 6 Malonyl-acyl-carrierprotein- + Fatty Acid (n-C5:0 ACP) => 6 H2O + 6 CO2 + 12 NADP + 6 ACP + heptadecanoyl-ACP (n-C17:0ACP)  (cytosol)
   Genes: NZ_AP017367_1_3902520_3903743

61. MALONYL-ACPDECARBOX-RXN, EC 2.3.1.179, 2.3.1.41
   H+ + Malonyl-acyl-carrierprotein- => CO2 + Acetyl-ACP  (cytosol)
   Genes: NZ_AP017367_1_3902520_3903743

62. Acyl-[acyl-carrier-protein]:malonyl-[acyl-carrier-protein] C-acyltransferase (decarboxylating), EC 2.3.1.179, 2.3.1.41
   H+ + Malonyl-acyl-carrierprotein- + Acetyl-ACP => CO2 + Acetoacetyl-ACP + ACP  (cytosol)
   Genes: NZ_AP017367_1_3902520_3903743 or NZ_AP017367_1_648663_650432 or NZ_AP017367_1_808403_807441

Genes: NZ_AP017367_1_1185287_1186063, NZ_AP017367_1_648663_650432, NZ_AP017367_1_259765_259325, NZ_AP017367_1_3282122_3281394, NZ_AP017367_1_3902520_3903743, NZ_AP017367_1_808403_807441, NZ_AP017367_1_1185278_1186039

Subsystem: fatty acid elongation -- saturated